AGORA2 Salmonella enterica subsp enterica serovar Agona str 60 O 08: Methane metabolism
Organism: Salmonella enterica subsp enterica serovar Agona str 60 O 08
5 reactions and 6 genes.

reaction | equation | compartment | EC | gene rule | PMID
6-phospho-3-hexuloisomerase | D-arabino-6-Phospho-hex-3-ulose <-> D-Fructose 6-phosphate | cytosol | 5.3.1.27 | SA60_RS11210 or (SA60_RS26905 or WP_001149561.1) | -
alpha,beta-Dihydroxyethyl-TPP:formaldehyde glycolaldehydetransferase | alpha,beta-Dihydroxyethyl-ThDP + formaldehyde <-> glycerone + H+ + Thiamine diphosphate | cytosol | - | WP_000006778.1 | -
D-Xylulose-5-phosphate:formaldehyde glycolaldehydetransferase | formaldehyde + D-xylulose 5-phosphate(2-) <-> glycerone + Glyceraldehyde 3-phosphate | cytosol | - | WP_000006778.1 | -
formaldehyde dehydrogenase | hydroxymethylglutathione + NAD+ <-> S-formylglutathionate(1-) + H+ + NADH | cytosol | 1.1.1, 1.1.1.284 | SA60_RS15555 | -
S-(hydroxymethyl)glutathione:NADP+ oxidoreductase | S-(hydroxymethyl)glutathione(1-) + NADP+ <-> S-formylglutathionate(1-) + H+ + NADPH | cytosol | 1.1.1.284 | WP_000646110.1 or SA60_RS15555 | -